Lactobacillus parakefiri DSM 10551 (Tjmoutinho/Lactobacillus): Naphthalene degradation
Organism: Lentilactobacillus parakefiri DSM 10551
7 reactions and 13 genes.
The model file names no subsystems; reactions are grouped by the subsystem or pathway that their identifiers have in BiGG, VMH, KEGG or MetaCyc, so a group may be only a fragment of its pathway.

1. rxn04723, EC 1.2.1.-
   H2O + NAD + 3-Methylsalicylaldehyde <-> NADH + 2 H+ + 3-Methylsalicylate  (cytosol)
   Genes: 1423787_._3_._peg_._1065 or 1423787_._3_._peg_._1339

2. (2-naphthyl)methanol:NAD+ oxidoreductase, EC 1.1.1.1
   NAD + (2-Naphthyl)methanol <-> NADH + H+ + 2-Naphthaldehyde  (cytosol)
   Genes: 1423787_._3_._peg_._1233 or 1423787_._3_._peg_._2345 or 1423787_._3_._peg_._279 or 1423787_._3_._peg_._2973 or 1423787_._3_._peg_._3541 or 1423787_._3_._peg_._3673 or 1423787_._3_._peg_._3793 or 1423787_._3_._peg_._4182 or 1423787_._3_._peg_._4274 or 1423787_._3_._peg_._4275 or 1423787_._3_._peg_._4528

3. rxn04737, EC 1.2.1.-
   H2O + NAD + 2-Naphthaldehyde <-> NADH + 2 H+ + 2-Naphthoic acid  (cytosol)
   Genes: 1423787_._3_._peg_._1065 or 1423787_._3_._peg_._1339

4. salicylaldehyde:NAD+ oxidoreductase, EC 1.2.1.-, 1.2.1.65
   H2O + NAD + Salicylaldehyde <-> NADH + 2 H+ + SALC  (cytosol)
   Genes: 1423787_._3_._peg_._1065 or 1423787_._3_._peg_._1339

5. 1-hydroxymethylnaphthalene:NAD+ oxidoreductase, EC 1.1.1.1
   NAD + 1-Naphthalenemethanol <-> NADH + H+ + 1-Naphthaldehyde  (cytosol)
   Genes: 1423787_._3_._peg_._1233 or 1423787_._3_._peg_._2345 or 1423787_._3_._peg_._279 or 1423787_._3_._peg_._2973 or 1423787_._3_._peg_._3541 or 1423787_._3_._peg_._3673 or 1423787_._3_._peg_._3793 or 1423787_._3_._peg_._4182 or 1423787_._3_._peg_._4274 or 1423787_._3_._peg_._4275 or 1423787_._3_._peg_._4528

6. rxn04727, EC 1.2.1.-
   H2O + NAD + 1-Naphthaldehyde <-> NADH + 2 H+ + 1-Naphthoic acid  (cytosol)
   Genes: 1423787_._3_._peg_._1065 or 1423787_._3_._peg_._1339

7. rxn04744, EC 1.2.1.-
   H2O + NAD + 4-Hydroxymethylsalicylaldehyde <-> NADH + 2 H+ + 4-Hydroxymethylsalicylate  (cytosol)
   Genes: 1423787_._3_._peg_._1065 or 1423787_._3_._peg_._1339

Genes: 1423787_._3_._peg_._1065, 1423787_._3_._peg_._1339, 1423787_._3_._peg_._1233, 1423787_._3_._peg_._2345, 1423787_._3_._peg_._279, 1423787_._3_._peg_._2973, 1423787_._3_._peg_._3541, 1423787_._3_._peg_._3673, 1423787_._3_._peg_._3793, 1423787_._3_._peg_._4182, 1423787_._3_._peg_._4274, 1423787_._3_._peg_._4275, 1423787_._3_._peg_._4528